One subsystem of 2702.329 (emmamglass/Gardnerella_Pangenome), a genome-scale metabolic model of Gardnerella vaginalis: 19 reactions and 24 genes.
The model file names no subsystems; reactions are grouped by the subsystem or pathway that their identifiers have in BiGG, VMH, KEGG or MetaCyc, so a group may be only a fragment of its pathway.
Gene identifiers with a prefix, such as gvh:HMPREF9231_0633, appear to be sequence matches in KEGG and can belong to other species.

1. L-Proline:tRNA(Pro) ligase (AMP-forming), EC 6.1.1.15
   tRNA(Pro) + L-Proline + ATP <=> L-Prolyl-tRNA(Pro) + PPi + AMP + 2 H+  (cytosol)
   Genes: gvh:HMPREF9231_0633

2. L-Valine:tRNAVal ligase (AMP-forming), EC 6.1.1.9
   L-Valine + tRNA(Val) + ATP <=> L-Valyl-tRNA(Val) + PPi + AMP + H+  (cytosol)
   Genes: gvg:HMPREF0421_21319

3. L-Serine:tRNA(Ser) ligase (AMP-forming), EC 6.1.1.11
   tRNA(Ser) + ATP + L-Serine <=> L-Seryl-tRNA(Ser) + PPi + AMP + 2 H+  (cytosol)
   Genes: gvg:HMPREF0421_20415

4. Isoleucyl-tRNA synthetase, EC 6.1.1.5
   tRNA(Ile) + ATP + L-Isoleucine <=> L-Isoleucyl-tRNA(Ile) + PPi + AMP + H+  (cytosol)
   Genes: gvg:HMPREF0421_20485 or cgw:UR58_C0001G0310

5. L-Methionine:tRNAMet ligase (AMP-forming), EC 6.1.1.10
   L-Methionine + tRNA(Met) + ATP <=> L-Methionyl-tRNA + PPi + AMP + H+  (cytosol)
   Genes: gvg:HMPREF0421_20283

6. L-Phenylalanine:tRNA(Ala) ligase (AMP-forming), EC 6.1.1.20
   L-Phenylalanine + tRNA(Phe) + ATP <=> L-Phenylalanyl-tRNA(Phe) + PPi + AMP + H+  (cytosol)
   Genes: gvh:HMPREF9231_0965 or gvg:HMPREF0421_20584

7. Arginyl-tRNA synthetase, EC 6.1.1.19
   tRNA(Arg) + ATP + L-Arginine <=> L-Arginyl-tRNA + PPi + AMP + H+  (cytosol)
   Genes: gvh:HMPREF9231_0203

8. L-Leucine:tRNA(Leu) ligase (AMP-forming), EC 6.1.1.4
   tRNA(Leu) + ATP + L-Leucine <=> L-Leucyl-tRNA + PPi + AMP + H+  (cytosol)
   Genes: gvh:HMPREF9231_0829

9. Glycine:tRNA(Gly) ligase (AMP-forming), EC 6.1.1.14
   tRNA(Gly) + ATP + Glycine <=> Glycyl-tRNA(Gly) + PPi + AMP + H+  (cytosol)
   Genes: gvg:HMPREF0421_20511

10. Aspartyl-tRNA synthetase, EC 6.1.1.12, 6.1.1.23
   tRNA(Asp) + ATP + L-Aspartate <=> L-Aspartyl-tRNA(Asp) + PPi + AMP + H+  (cytosol)
   Genes: gvg:HMPREF0421_20832

11. L-Lysine:tRNALys ligase (AMP-forming), EC 6.1.1.6
   tRNA(Lys) + ATP + L-Lysine <=> L-Lysyl-tRNA + PPi + AMP  (cytosol)
   Genes: mul:MUL_1626 or gvg:HMPREF0421_20537

12. Alanine---Trna Ligase, EC 6.1.1.7
   ATP + L-Alanine + tRNA(Ala) <=> PPi + AMP + H+ + L-Alanyl-tRNA  (cytosol)
   Genes: gvh:HMPREF9231_0443

13. Histidyl-tRNA synthetase, EC 6.1.1.21
   L-Histidine + tRNA(His) + ATP <=> L-Histidyl-tRNA(His) + PPi + AMP + H+  (cytosol)
   Genes: gvh:HMPREF9231_0740

14. L-Cysteine:tRNA(Cys) ligase (AMP-forming), EC 6.1.1.16
   tRNA(Cys) + ATP + L-Cysteine <=> L-Cysteinyl-tRNA(Cys) + PPi + AMP + H+  (cytosol)
   Genes: gvh:HMPREF9231_0399

15. L-Tryptophan -tRNA(Trp) ligase (AMP-forming), EC 6.1.1.2
   L-Tryptophan + tRNA(Trp) + ATP <=> L-Tryptophanyl-tRNA(Trp) + PPi + AMP + H+  (cytosol)
   Genes: gvg:HMPREF0421_20153

16. L-Tyrosine:tRNA(Tyr) ligase (AMP-forming), EC 6.1.1.1
   tRNA(Tyr) + ATP + L-Tyrosine <=> L-Tyrosyl-tRNA(Tyr) + PPi + AMP + H+  (cytosol)
   Genes: gvg:HMPREF0421_20590

17. L-Threonine:tRNA(Thr) ligase (AMP-forming), EC 6.1.1.3
   tRNA(Thr) + ATP + L-Threonine <=> L-Threonyl-tRNA(Thr) + PPi + AMP + 2 H+  (cytosol)
   Genes: gvh:HMPREF9231_0875

18. Glu-Trna(Gln):L-Glutamine Amido-Ligase(Adp-Forming), EC 6.3.5.7
   Glu-tRNA(Gln) + H2O + ATP + L-Glutamine <=> Gln-tRNA(Gln) + ADP + Phosphate + L-Glutamate + H+  (cytosol)
   Genes: gvg:HMPREF0421_20064 or nac:AQV86_03005 or gvg:HMPREF0421_20065 or gvh:HMPREF9231_1345

19. Asp-tRNA(Asn):L-glutamine amido-ligase (ADP-forming), EC 6.3.5.6
   Asn-tRNA(Asn) + ADP + Phosphate + L-Glutamate + 2 H+ <=> Asp-tRNA(Asn) + H2O + ATP + L-Glutamine  (cytosol)
   Genes: gvg:HMPREF0421_20064 or nac:AQV86_03005 or gvg:HMPREF0421_20065 or gvh:HMPREF9231_1345

Genes: gvh:HMPREF9231_0633, gvg:HMPREF0421_21319, gvg:HMPREF0421_20064, nac:AQV86_03005, gvg:HMPREF0421_20065, gvh:HMPREF9231_1345, gvg:HMPREF0421_20415, gvg:HMPREF0421_20485, cgw:UR58_C0001G0310, gvg:HMPREF0421_20283, gvh:HMPREF9231_0965, gvg:HMPREF0421_20584, gvh:HMPREF9231_0203, gvh:HMPREF9231_0829, gvg:HMPREF0421_20511, gvg:HMPREF0421_20832, mul:MUL_1626, gvg:HMPREF0421_20537, gvh:HMPREF9231_0443, gvh:HMPREF9231_0740, gvh:HMPREF9231_0399, gvg:HMPREF0421_20153, gvg:HMPREF0421_20590, gvh:HMPREF9231_0875

Subsystem: Aminoacyl-tRNA biosynthesis